# Porphyrin metabolism - Pseudomonas sp. KUIN-1
KEGG pathway psku00860
Organism: Pseudomonas sp. KUIN-1 (Prokaryotes > Bacteria > other Gammaproteobacteria > Pseudomonas)
The steps and any description are KEGG's general ones. This genome's genes are matched to them by orthology.
Class: Metabolism > Metabolism of cofactors and vitamins

## Heme biosynthesis, plants and bacteria, glutamate => heme (module M00121, complete in this genome)
1) L-Glutamate => L-Glutamyl-tRNA(Glu). tRNA(Glu) + L-Glutamate + ATP <=> L-Glutamyl-tRNA(Glu) + Diphosphate + AMP (R05578, EC 6.1.1.17). Catalysed by glutamyl-tRNA synthetase: gltX (KUIN1_19610).
2) L-Glutamyl-tRNA(Glu) => (S)-4-Amino-5-oxopentanoate. L-Glutamyl-tRNA(Glu) + NADPH + H+ <=> (S)-4-Amino-5-oxopentanoate + tRNA(Glu) + NADP+ (R04109, EC 1.2.1.70). Catalysed by glutamyl-tRNA reductase: hemA (KUIN1_09880).
3) (S)-4-Amino-5-oxopentanoate => 5-Aminolevulinate. 5-Aminolevulinate <=> (S)-4-Amino-5-oxopentanoate (R02272, EC 5.4.3.8). Catalysed by glutamate-1-semialdehyde 2,1-aminomutase: hemL (KUIN1_43410).
4) 5-Aminolevulinate => Porphobilinogen. 2 5-Aminolevulinate <=> Porphobilinogen + 2 H2O (R00036, EC 4.2.1.24). Catalysed by porphobilinogen synthase: KUIN1_02950.
5) Porphobilinogen => Hydroxymethylbilane. 4 Porphobilinogen + H2O <=> Hydroxymethylbilane + 4 Ammonia (R00084, EC 2.5.1.61). Catalysed by hydroxymethylbilane synthase: hemC (KUIN1_00650).
6) Hydroxymethylbilane => Uroporphyrinogen III. Hydroxymethylbilane <=> Uroporphyrinogen III + H2O (R03165, EC 4.2.1.75). Catalysed by uroporphyrinogen-III synthase: KUIN1_00640.
7) Uroporphyrinogen III => Coproporphyrinogen III. Uroporphyrinogen III <=> Coproporphyrinogen III + 4 CO2 (R03197, EC 4.1.1.37). Catalysed by uroporphyrinogen decarboxylase: hemE (KUIN1_04230).
8) Coproporphyrinogen III => Protoporphyrinogen IX. Coproporphyrinogen III + Oxygen <=> Protoporphyrinogen IX + 2 CO2 + 2 H2O (R03220, EC 1.3.3.3). Catalysed by coproporphyrinogen III oxidase: hemF (KUIN1_00240). Alternatively: Coproporphyrinogen III + 2 S-Adenosyl-L-methionine <=> Protoporphyrinogen IX + 2 CO2 + 2 L-Methionine + 2 5'-Deoxyadenosine (R06895, EC 1.3.98.3). Catalysed by oxygen-independent coproporphyrinogen III oxidase: KUIN1_33900.
9) Protoporphyrinogen IX => Protoporphyrin. Protoporphyrinogen IX + 3 Acceptor <=> Protoporphyrin + 3 Reduced acceptor (R12605, EC 1.3.99.-). Catalysed by protoporphyrinogen IX oxidase: KUIN1_45720.
10) Protoporphyrin => Heme. Protoporphyrin + Fe2+ <=> Heme + 2 H+ (R00310, EC 4.98.1.1). Catalysed by protoporphyrin/coproporphyrin ferrochelatase: hemH (KUIN1_10070).

## Cobalamin biosynthesis, cobyrinate a,c-diamide => cobalamin (module M00122, complete in this genome)
1) Cob(II)yrinate a,c diamide => Adenosyl cobyrinate a,c diamide. 2 ATP + 2 Cob(II)yrinate a,c diamide + [Reduced NADPH---hemoprotein reductase] <=> 2 Triphosphate + 2 Adenosyl cobyrinate a,c diamide + [Oxidized NADPH---hemoprotein reductase] (R12184, EC 2.5.1.17). Catalysed by cob(I)alamin adenosyltransferase: KUIN1_40710; cob(I)alamin adenosyltransferase: KUIN1_36450.
2) Adenosyl cobyrinate a,c diamide => Adenosyl cobyrinate hexaamide. Adenosyl cobyrinate a,c diamide + 4 L-Glutamine + 4 ATP + 4 H2O <=> Adenosyl cobyrinate hexaamide + 4 L-Glutamate + 4 Orthophosphate + 4 ADP (R05225, EC 6.3.5.10). Catalysed by adenosylcobyric acid synthase: cobQ (KUIN1_36400).
3) Adenosyl cobyrinate hexaamide => Adenosyl cobinamide. ATP + Adenosyl cobyrinate hexaamide + (R)-1-Aminopropan-2-ol <=> ADP + Orthophosphate + Adenosyl cobinamide (R07302, EC 6.3.1.10). Catalysed by cobalamin biosynthesis protein CobC: KUIN1_36410; adenosylcobinamide-phosphate synthase: cobD (KUIN1_36420).
4) Adenosyl cobinamide => Adenosyl cobinamide phosphate. Adenosyl cobinamide + ATP <=> Adenosyl cobinamide phosphate + ADP (R05221, EC 2.7.1.156). Catalysed by adenosylcobinamide kinase / adenosylcobinamide-phosphate guanylyltransferase: cobU (KUIN1_36390). Alternatively: Adenosyl cobinamide + GTP <=> Adenosyl cobinamide phosphate + GDP (R06558, EC 2.7.1.156). Catalysed by adenosylcobinamide kinase / adenosylcobinamide-phosphate guanylyltransferase: cobU.
  Alternative to steps 3-4: Adenosyl cobyrinate hexaamide => Adenosyl cobinamide phosphate. Adenosyl cobyrinate hexaamide + D-1-Aminopropan-2-ol O-phosphate + ATP <=> Adenosyl cobinamide phosphate + ADP + Orthophosphate (R06529, EC 6.3.1.10). Catalysed by cobalamin biosynthesis protein CobC: KUIN1_36410; adenosylcobinamide-phosphate synthase: cobD.
5) Adenosyl cobinamide phosphate => Adenosine-GDP-cobinamide. Adenosyl cobinamide phosphate + GTP <=> Adenosine-GDP-cobinamide + Diphosphate (R05222, EC 2.7.7.62). Catalysed by adenosylcobinamide kinase / adenosylcobinamide-phosphate guanylyltransferase: cobU.
6) New starting compound: Dimethylbenzimidazole => N1-(5-Phospho-alpha-D-ribosyl)-5,6-dimethylbenzimidazole. Nicotinate D-ribonucleotide + Dimethylbenzimidazole <=> Nicotinate + N1-(5-Phospho-alpha-D-ribosyl)-5,6-dimethylbenzimidazole + H+ (R04148, EC 2.4.2.21). Catalysed by nicotinate-nucleotide--dimethylbenzimidazole phosphoribosyltransferase: cobT (KUIN1_36380).
7) N1-(5-Phospho-alpha-D-ribosyl)-5,6-dimethylbenzimidazole => alpha-Ribazole. N1-(5-Phospho-alpha-D-ribosyl)-5,6-dimethylbenzimidazole + H2O <=> alpha-Ribazole + Orthophosphate (R04594, EC 3.1.3.73). Catalysed by alpha-ribazole phosphatase: KUIN1_36370.
8) Adenosine-GDP-cobinamide + alpha-Ribazole => Cobamide coenzyme. Cobamide coenzyme + GMP <=> Adenosine-GDP-cobinamide + alpha-Ribazole (R05223, EC 2.7.8.26). Catalysed by adenosylcobinamide-GDP ribazoletransferase: cobS (KUIN1_36360).

## Siroheme biosynthesis, glutamyl-tRNA => siroheme (module M00846, complete in this genome)
1) L-Glutamyl-tRNA(Glu) => (S)-4-Amino-5-oxopentanoate. Reaction R04109 (hemA), as in step 2 of module M00121.
2) (S)-4-Amino-5-oxopentanoate => 5-Aminolevulinate. Reaction R02272 (hemL), as in step 3 of module M00121.
3) 5-Aminolevulinate => Porphobilinogen. Reaction R00036 (KUIN1_02950), as in step 4 of module M00121.
4) Porphobilinogen => Hydroxymethylbilane. Reaction R00084 (hemC), as in step 5 of module M00121.
5) Hydroxymethylbilane => Uroporphyrinogen III. Reaction R03165 (KUIN1_00640), as in step 6 of module M00121.
6) Uroporphyrinogen III => Precorrin 2. 2 S-Adenosyl-L-methionine + Uroporphyrinogen III <=> 2 S-Adenosyl-L-homocysteine + Precorrin 2 (R03194, EC 2.1.1.107). Catalysed by uroporphyrin-III C-methyltransferase / precorrin-2 dehydrogenase / sirohydrochlorin ferrochelatase: cysG (KUIN1_31270); uroporphyrin-III C-methyltransferase: KUIN1_20870; uroporphyrin-III C-methyltransferase: KUIN1_00630.
7) Precorrin 2 => Sirohydrochlorin. Precorrin 2 + NAD+ <=> Sirohydrochlorin + NADH + H+ (R03947, EC 1.3.1.76). Catalysed by uroporphyrin-III C-methyltransferase / precorrin-2 dehydrogenase / sirohydrochlorin ferrochelatase: cysG.
8) Sirohydrochlorin => Siroheme. Siroheme + 2 H+ <=> Fe2+ + Sirohydrochlorin (R02864, EC 4.99.1.4). Catalysed by uroporphyrin-III C-methyltransferase / precorrin-2 dehydrogenase / sirohydrochlorin ferrochelatase: cysG.

## Cobalamin biosynthesis, anaerobic, uroporphyrinogen III => sirohydrochlorin => cobyrinate a,c-diamide (module M00924, partly present)
1) Uroporphyrinogen III => Precorrin 2. Reaction R03194 (cysG, KUIN1_20870, KUIN1_00630), as in step 6 of module M00846.
2) Precorrin 2 => Sirohydrochlorin. Reaction R03947 (cysG), as in step 7 of module M00846.
3) Sirohydrochlorin => Cobalt-sirohydrochlorin. Reaction R05807. No gene is listed for this step.
4) Cobalt-sirohydrochlorin => Cobalt-factor III. Cobalt-sirohydrochlorin + S-Adenosyl-L-methionine <=> Cobalt-factor III + S-Adenosyl-L-homocysteine (R05808, EC 2.1.1.151). Catalysed by precorrin-2/cobalt-factor-2 C20-methyltransferase: KUIN1_44150.
5) Cobalt-factor III => Cobalt-precorrin 4. S-Adenosyl-L-methionine + Cobalt-factor III + Reduced acceptor <=> S-Adenosyl-L-homocysteine + Cobalt-precorrin 4 + Acceptor (R11580, EC 2.1.1.272). Catalysed by cobalt-precorrin 5A hydrolase / cobalt-factor III methyltransferase / precorrin-3B C17-methyltransferase: KUIN1_44140.
6) Cobalt-precorrin 4 => Cobalt-precorrin 5A. Cobalt-precorrin 4 + S-Adenosyl-L-methionine <=> Cobalt-precorrin 5A + S-Adenosyl-L-homocysteine (R05810, EC 2.1.1.271). Catalysed by precorrin-4/cobalt-precorrin-4 C11-methyltransferase: KUIN1_29390.
7) Cobalt-precorrin 5A => Cobalt-precorrin 5B. Cobalt-precorrin 5A + H2O <=> Cobalt-precorrin 5B + Acetaldehyde (R07772, EC 3.7.1.12). Catalysed by cobalt-precorrin 5A hydrolase: KUIN1_29380; cobalt-precorrin 5A hydrolase / cobalt-factor III methyltransferase / precorrin-3B C17-methyltransferase: KUIN1_44140.
8) Cobalt-precorrin 5B => Cobalt-precorrin 6. Cobalt-precorrin 5B + S-Adenosyl-L-methionine <=> Cobalt-precorrin 6 + S-Adenosyl-L-homocysteine (R07773, EC 2.1.1.195). Catalysed by cobalt-precorrin-5B (C1)-methyltransferase: cbiD (KUIN1_44190).
9) Cobalt-precorrin 6 => Cobalt-dihydro-precorrin 6. Cobalt-precorrin 6 + NADH + H+ <=> Cobalt-dihydro-precorrin 6 + NAD+ (R05812, EC 1.3.1.106). Catalysed by precorrin-6A/cobalt-precorrin-6A reductase: KUIN1_44200.
10) Cobalt-dihydro-precorrin 6 => Cobalt-precorrin 7. Cobalt-dihydro-precorrin 6 + S-Adenosyl-L-methionine <=> Cobalt-precorrin 7 + S-Adenosyl-L-homocysteine + CO2 (R07774, EC 2.1.1.196). Catalysed by precorrin-6B C5,15-methyltransferase / cobalt-precorrin-6B C5,C15-methyltransferase: KUIN1_44180; cobalt-precorrin-6B (C15)-methyltransferase: KUIN1_30190.
11) Cobalt-precorrin 7 => Cobalt-precorrin 8. Cobalt-precorrin 7 + S-Adenosyl-L-methionine <=> Cobalt-precorrin 8 + S-Adenosyl-L-homocysteine (R07775, EC 2.1.1.289). Catalysed by precorrin-6B C5,15-methyltransferase / cobalt-precorrin-6B C5,C15-methyltransferase: KUIN1_44180.
12) Cobalt-precorrin 8 <=> Cobyrinate (R05814, EC 5.4.99.60). Catalysed by precorrin-8X/cobalt-precorrin-8 methylmutase: cobH (KUIN1_44160).
13) Cobyrinate => Cob(II)yrinate a,c diamide. Cobyrinate + 2 L-Glutamine + 2 ATP + 2 H2O <=> Cob(II)yrinate a,c diamide + 2 L-Glutamate + 2 ADP + 2 Orthophosphate (R05815, EC 6.3.5.11). Catalysed by cobyrinic acid a,c-diamide synthase: cobB_2 (KUIN1_36440).

## Cobalamin biosynthesis, aerobic, uroporphyrinogen III => precorrin 2 => cobyrinate a,c-diamide (module M00925, partly present)
1) Uroporphyrinogen III => Precorrin 2. Reaction R03194 (cysG, KUIN1_20870, KUIN1_00630), as in step 6 of module M00846.
2) Precorrin 2 => Precorrin 3A. S-Adenosyl-L-methionine + Precorrin 2 <=> S-Adenosyl-L-homocysteine + Precorrin 3A + H+ (R03948, EC 2.1.1.130). Catalysed by precorrin-2/cobalt-factor-2 C20-methyltransferase: KUIN1_44150.
3) Precorrin 3A => Precorrin 3B. Precorrin 3A + Oxygen + NADH + H+ <=> Precorrin 3B + NAD+ + H2O (R05217, EC 1.14.13.83). Catalysed by precorrin-3B synthase: KUIN1_44170.
4) Precorrin 3B => Precorrin 4. S-Adenosyl-L-methionine + Precorrin 3B <=> S-Adenosyl-L-homocysteine + Precorrin 4 (R05180, EC 2.1.1.131). Catalysed by cobalt-precorrin 5A hydrolase / cobalt-factor III methyltransferase / precorrin-3B C17-methyltransferase: KUIN1_44140.
5) Precorrin 4 => Precorrin 5. S-Adenosyl-L-methionine + Precorrin 4 <=> S-Adenosyl-L-homocysteine + Precorrin 5 (R05181, EC 2.1.1.133). Catalysed by precorrin-4/cobalt-precorrin-4 C11-methyltransferase: KUIN1_29390.
6) Precorrin 5 => Precorrin 6X. Precorrin 6X + Acetate + S-Adenosyl-L-homocysteine <=> Precorrin 5 + S-Adenosyl-L-methionine + H2O (R05219, EC 2.1.1.152). Catalysed by precorrin-6A synthase: KUIN1_24370.
7) Precorrin 6X => Precorrin 6Y. Precorrin 6Y + NADP+ <=> Precorrin 6X + NADPH + H+ (R05150, EC 1.3.1.54). Catalysed by precorrin-6A/cobalt-precorrin-6A reductase: KUIN1_44200.
8) Precorrin 6Y => Precorrin 8X. 2 S-Adenosyl-L-methionine + Precorrin 6Y <=> 2 S-Adenosyl-L-homocysteine + Precorrin 8X + CO2 (R05149, EC 2.1.1.132). Catalysed by precorrin-6B C5,15-methyltransferase / cobalt-precorrin-6B C5,C15-methyltransferase: KUIN1_44180.
9) Precorrin 8X <=> Hydrogenobyrinate (R05177, EC 5.4.99.61). Catalysed by precorrin-8X/cobalt-precorrin-8 methylmutase: cobH.
10) Hydrogenobyrinate => Hydrogenobyrinate a,c diamide. Hydrogenobyrinate + 2 L-Glutamine + 2 ATP + 2 H2O <=> Hydrogenobyrinate a,c diamide + 2 Orthophosphate + 2 L-Glutamate + 2 ADP (R05224, EC 6.3.5.9). Catalysed by cobyrinic acid a,c-diamide synthase: cobB_2.
11) Hydrogenobyrinate a,c diamide => Cob(II)yrinate a,c diamide. Hydrogenobyrinate a,c diamide + Cobalt ion + ATP + H2O <=> Cob(II)yrinate a,c diamide + Orthophosphate + ADP + H+ (R05227, EC 6.6.1.2). Catalysed by cobaltochelatase CobN: cobN (KUIN1_29340).

## Further reactions
  Coproporphyrin III => Fe-coproporphyrin III. Fe-coproporphyrin III + 2 H+ <=> Coproporphyrin III + Fe2+ (R11329, EC 4.99.1.9). Catalysed by protoporphyrin/coproporphyrin ferrochelatase: hemH.
  Cob(I)yrinate a,c diamide => Adenosyl cobyrinate a,c diamide. Cob(I)yrinate a,c diamide + ATP <=> Adenosyl cobyrinate a,c diamide + Triphosphate (R05220, EC 2.5.1.17). Catalysed by cob(I)alamin adenosyltransferase: KUIN1_40710; cob(I)alamin adenosyltransferase: KUIN1_36450.
  Uroporphyrinogen I => Coproporphyrinogen I. Uroporphyrinogen I <=> Coproporphyrinogen I + 4 CO2 (R04972, EC 4.1.1.37). Catalysed by uroporphyrinogen decarboxylase: hemE.
  Protoporphyrin => Magnesium protoporphyrin. ATP + Protoporphyrin + Magnesium cation + H2O <=> ADP + Orthophosphate + Magnesium protoporphyrin + 2 H+ (R03877, EC 6.6.1.1). Catalysed by magnesium chelatase subunit I: KUIN1_29330.
  Fe2+ => Fe3+. Oxygen + 4 Fe2+ + 4 H+ <=> 4 Fe3+ + 2 H2O (R00078, EC 1.16.3.1). Catalysed by bacterioferritin: bfr (KUIN1_38630), KUIN1_44500, KUIN1_45230.
  Heme => Heme O. Heme + H2O + trans,trans-Farnesyl diphosphate <=> Heme O + Diphosphate (R07411, EC 2.5.1.141). Catalysed by heme o synthase: cyoE (KUIN1_11920).
  Heme => Biliverdin-IX-delta + Fe2+. Heme + 3 Reduced acceptor + 3 Oxygen <=> Biliverdin-IX-delta + CO + Fe2+ + 3 Acceptor + 3 H2O (R11816, EC 1.14.99.58). Catalysed by heme oxygenase (biliverdin-IX-beta and delta-forming): KUIN1_11480.
  Heme => Biliverdin-IX-beta + Fe2+. Heme + 3 Reduced acceptor + 3 Oxygen <=> Biliverdin-IX-beta + CO + Fe2+ + 3 Acceptor + 3 H2O (R11817, EC 1.14.99.58). Catalysed by heme oxygenase (biliverdin-IX-beta and delta-forming): KUIN1_11480.
  Cob(I)alamin => Cobamide coenzyme. ATP + Cob(I)alamin <=> Triphosphate + Cobamide coenzyme (R01492, EC 2.5.1.17). Catalysed by cob(I)alamin adenosyltransferase: KUIN1_40710; cob(I)alamin adenosyltransferase: KUIN1_36450.
  Cobinamide => Adenosyl cobinamide. ATP + Cobinamide <=> Triphosphate + Adenosyl cobinamide (R07268, EC 2.5.1.17). Catalysed by cob(I)alamin adenosyltransferase: KUIN1_40710; cob(I)alamin adenosyltransferase: KUIN1_36450.

## Modules complete in this genome
  Heme biosynthesis, plants and bacteria, glutamate => heme (M00121)
  Cobalamin biosynthesis, cobyrinate a,c-diamide => cobalamin (M00122)
  Siroheme biosynthesis, glutamyl-tRNA => siroheme (M00846)
